gallate degradation I in an organism or community that the file does not name
Subsystem of Andres (Talon-Jost/SynCom), a genome-scale metabolic model of an organism or community that the file does not name. It holds 3 reactions and 1 gene.

reaction | equation | compartment | EC | gene rule | PMID
4-hydroxy-4-methyl-2-oxoglutarate pyruvate-lyase (pyruvate-forming) | Parapyruvate ⇌ 2 Pyruvate | cytosol | 4.1.3.17 | gnl_DSMZ_unitig_0_quiver_consensus_2038222_2038704 | -
4-carboxy-4-hydroxy-2-oxoadipate oxaloacetate-lyase (pyruvate-forming) | 4-Carboxy-4-hydroxy-2-oxoadipate ⇌ Pyruvate + Oxaloacetate | cytosol | 4.1.3.17 | gnl_DSMZ_unitig_0_quiver_consensus_2038222_2038704 | -
4-oxalcitromalate aldolase | 4-oxalcitromalate ⇌ Pyruvate + Oxaloacetate | cytosol | 4.1.3.17 | gnl_DSMZ_unitig_0_quiver_consensus_2038222_2038704 | -